Membrane Lipid Metabolism in an organism or community that the file does not name
Subsystem of iECSF_1327 (pascalaldo/bigg_models_data), a genome-scale metabolic model of an organism or community that the file does not name. It holds 52 reactions and 15 genes.

1. acyl-CoA dehydrogenase (butanoyl-CoA) (ACOAD1f), EC 1.3.3.6, 1.3.8.1, 1.3.8.7
   FAD + Butanoyl-CoA ⇌ Crotonoyl-CoA + FADH2  (cytosol)
   Genes: ECSF_0228

2. 3-hydroxyacyl-CoA dehydratase (3-hydroxybutanoyl-CoA) (ECOAH1), EC 4.2.1.150, 4.2.1.17, 4.2.1.55
   (S)-3-Hydroxybutanoyl-CoA ⇌ H2O + Crotonoyl-CoA  (cytosol)
   Genes: ECSF_3703 or ECSF_2217

3. acyl-CoA dehydrogenase (hexanoyl-CoA) (ACOAD2f), EC 1.3.99.3
   FAD + Hexanoyl-CoA (n-C6:0CoA) ⇌ FADH2 + trans-Hex-2-enoyl-CoA  (cytosol)
   Genes: ECSF_0228

4. 3-hydroxyacyl-CoA dehydratase (3-hydroxyhexanoyl-CoA) (ECOAH2), EC 4.2.1.17, 4.2.1.74
   (S)-3-Hydroxyhexanoyl-CoA ⇌ H2O + trans-Hex-2-enoyl-CoA  (cytosol)
   Genes: ECSF_3703 or ECSF_2217

5. acyl-CoA dehydrogenase (octanoyl-CoA) (ACOAD3f), EC 1.3.3.6, 1.3.8.7, 1.3.8.8
   FAD + Octanoyl-CoA (n-C8:0CoA) ⇌ trans-Oct-2-enoyl-CoA + FADH2  (cytosol)
   Genes: ECSF_0228

6. 3-hydroxyacyl-CoA dehydratase (3-hydroxyoctanoyl-CoA) (ECOAH3), EC 4.2.1.17, 4.2.1.74
   (S)-3-Hydroxyoctanoyl-CoA ⇌ H2O + trans-Oct-2-enoyl-CoA  (cytosol)
   Genes: ECSF_3703 or ECSF_2217

7. acyl-CoA dehydrogenase (decanoyl-CoA) (ACOAD4f), EC 1.3.99.3
   FAD + Decanoyl-CoA (n-C10:0CoA) ⇌ FADH2 + trans-Dec-2-enoyl-CoA  (cytosol)
   Genes: ECSF_0228

8. 3-hydroxyacyl-CoA dehydratase (3-hydroxydecanoyl-CoA) (ECOAH4), EC 4.2.1.17, 4.2.1.74
   (S)-3-Hydroxydecanoyl-CoA ⇌ H2O + trans-Dec-2-enoyl-CoA  (cytosol)
   Genes: ECSF_3703 or ECSF_2217

9. acyl-CoA dehydrogenase (dodecanoyl-CoA) (ACOAD5f), EC 1.3.3.6, 1.3.8.7, 1.3.8.8
   Dodecanoyl-CoA (n-C12:0CoA) + FAD ⇌ FADH2 + trans-Dodec-2-enoyl-CoA  (cytosol)
   Genes: ECSF_0228

10. 3-hydroxyacyl-CoA dehydratase (3-hydroxydodecanoyl-CoA) (ECOAH5), EC 4.2.1.17, 4.2.1.74
   (S)-3-Hydroxydodecanoyl-CoA ⇌ H2O + trans-Dodec-2-enoyl-CoA  (cytosol)
   Genes: ECSF_3703 or ECSF_2217

11. acyl-CoA dehydrogenase (tetradecanoyl-CoA) (ACOAD6f), EC 1.3.3.6, 1.3.8.7, 1.3.8.8
   FAD + Tetradecanoyl-CoA (n-C14:0CoA) ⇌ trans-Tetradec-2-enoyl-CoA + FADH2  (cytosol)
   Genes: ECSF_0228

12. 3-cis-2-trans-enoyl-CoA isomerase (CTECOAI6), EC 5.3.3.8
   Tetradecenoyl-CoA (n-C14:1CoA) ⇌ trans-Tetradec-2-enoyl-CoA  (cytosol)
   Genes: ECSF_3703

13. 3-hydroxyacyl-CoA dehydratase (3-hydroxytetradecanoyl-CoA) (ECOAH6), EC 4.2.1.17, 4.2.1.74
   (S)-3-Hydroxytetradecanoyl-CoA ⇌ H2O + trans-Tetradec-2-enoyl-CoA  (cytosol)
   Genes: ECSF_3703 or ECSF_2217

14. acyl-CoA dehydrogenase (octadecanoyl-CoA) (ACOAD8f)
   Stearoyl-CoA (n-C18:0CoA) + FAD ⇌ trans-Octadec-2-enoyl-CoA + FADH2  (cytosol)
   Genes: ECSF_0228

15. 3-cis-2-trans-enoyl-CoA isomerase (CTECOAI8), EC 5.3.3.8
   Octadecenoyl-CoA (n-C18:1CoA) ⇌ trans-Octadec-2-enoyl-CoA  (cytosol)
   Genes: ECSF_3703

16. 3-hydroxyacyl-CoA dehydratase (3-hydroxyoctadecanoyl-CoA) (ECOAH8), EC 4.2.1.134, 4.2.1.17
   (S)-3-Hydroxyoctadecanoyl-CoA ⇌ H2O + trans-Octadec-2-enoyl-CoA  (cytosol)
   Genes: ECSF_3703 or ECSF_2217

17. 3-cis-2-trans-enoyl-CoA isomerase (CTECOAI7), EC 5.3.3.8
   Hexadecenoyl-CoA (n-C16:1CoA) ⇌ trans-Hexadec-2-enoyl-CoA  (cytosol)
   Genes: ECSF_3703

18. acyl-CoA dehydrogenase (hexadecanoyl-CoA) (ACOAD7f), EC 1.3.3.6, 1.3.8.7, 1.3.8.8
   Palmitoyl-CoA (n-C16:0CoA) + FAD ⇌ trans-Hexadec-2-enoyl-CoA + FADH2  (cytosol)
   Genes: ECSF_0228

19. 3-hydroxyacyl-CoA dehydratase (3-hydroxyhexadecanoyl-CoA) (ECOAH7), EC 4.2.1.17, 4.2.1.74
   (S)-3-Hydroxyhexadecanoyl-CoA ⇌ H2O + trans-Hexadec-2-enoyl-CoA  (cytosol)
   Genes: ECSF_3703 or ECSF_2217

20. Octadecenoyl coa cis trans isomerization (ODECOAI)
   Octadecenoyl-CoA (n-C18:1CoA) → trans-Octadec-2-enoyl-CoA  (cytosol)
   Genes: ECSF_3703

21. hexadecenoyl coa cis trans isomerization (HDCOAI)
   Hexadecenoyl-CoA (n-C16:1CoA) → trans-Hexadec-2-enoyl-CoA  (cytosol)
   Genes: ECSF_3703

22. tetradecenoyl coa cis trans isomerization (TDECOAI)
   Tetradecenoyl-CoA (n-C14:1CoA) → trans-Tetradec-2-enoyl-CoA  (cytosol)
   Genes: ECSF_3703

23. acetyl-CoA C-acetyltransferase (ACACT1r), EC 2.3.1.9
   2 Acetyl-CoA ⇌ CoA + Acetoacetyl-CoA  (cytosol)
   Genes: ECSF_2106 or ECSF_2218 or ECSF_3702

24. 3-hydroxyacyl-CoA dehydrogenase (acetoacetyl-CoA) (HACD1), EC 1.1.1.35
   NADH + Acetoacetyl-CoA + H+ ⇌ (S)-3-Hydroxybutanoyl-CoA + NAD+  (cytosol)
   Genes: ECSF_3703 or ECSF_2217

25. 3 hydroxyacyl CoA dehydrogenase acetoacetyl CoA (HACD1i), EC 1.1.1.35
   (S)-3-Hydroxybutanoyl-CoA + NAD+ → Acetoacetyl-CoA + NADH + H+  (cytosol)
   Genes: ECSF_3703 or ECSF_2217

26. acetyl-CoA C-acyltransferase (butanoyl-CoA) (r) (ACACT2r), EC 2.3.1.16, 2.3.1.9
   Acetyl-CoA + Butanoyl-CoA ⇌ 3-Oxohexanoyl-CoA + CoA  (cytosol)
   Genes: ECSF_2218 or ECSF_3702

27. 3-hydroxyacyl-CoA dehydrogenase (3-oxohexanoyl-CoA) (HACD2), EC 1.1.1.211, 1.1.1.35
   3-Oxohexanoyl-CoA + NADH + H+ ⇌ (S)-3-Hydroxyhexanoyl-CoA + NAD+  (cytosol)
   Genes: ECSF_3703 or ECSF_2217

28. 3 hydroxyacyl CoA dehydrogenase 3 oxohexanoyl CoA (HACD2i), EC 1.1.1.211, 1.1.1.35
   (S)-3-Hydroxyhexanoyl-CoA + NAD+ → 3-Oxohexanoyl-CoA + NADH + H+  (cytosol)
   Genes: ECSF_3703 or ECSF_2217

29. acetyl-CoA C-acyltransferase (hexanoyl-CoA) (r) (ACACT3r), EC 2.3.1.9
   Hexanoyl-CoA (n-C6:0CoA) + Acetyl-CoA ⇌ 3-Oxooctanoyl-CoA + CoA  (cytosol)
   Genes: ECSF_2218 or ECSF_3702

30. 3-hydroxyacyl-CoA dehydrogenase (3-oxooctanoyl-CoA) (HACD3), EC 1.1.1.211, 1.1.1.35
   NADH + 3-Oxooctanoyl-CoA + H+ ⇌ (S)-3-Hydroxyoctanoyl-CoA + NAD+  (cytosol)
   Genes: ECSF_3703 or ECSF_2217

31. 3 hydroxyacyl CoA dehydrogenase 3 oxooctanoyl CoA (HACD3i), EC 1.1.1.211, 1.1.1.35
   (S)-3-Hydroxyoctanoyl-CoA + NAD+ → 3-Oxooctanoyl-CoA + NADH + H+  (cytosol)
   Genes: ECSF_2217 or ECSF_3703

32. acetyl-CoA C-acyltransferase (octanoyl-CoA) (r) (ACACT4r), EC 2.3.1.16, 2.3.1.9
   Acetyl-CoA + Octanoyl-CoA (n-C8:0CoA) ⇌ 3-Oxodecanoyl-CoA + CoA  (cytosol)
   Genes: ECSF_2218 or ECSF_3702

33. 3-hydroxyacyl-CoA dehydrogenase (3-oxodecanoyl-CoA) (HACD4), EC 1.1.1.211, 1.1.1.35
   NADH + 3-Oxodecanoyl-CoA + H+ ⇌ (S)-3-Hydroxydecanoyl-CoA + NAD+  (cytosol)
   Genes: ECSF_3703 or ECSF_2217

34. 3 hydroxyacyl CoA dehydrogenase 3 oxodecanoyl CoA (HACD4i), EC 1.1.1.211, 1.1.1.35
   (S)-3-Hydroxydecanoyl-CoA + NAD+ → NADH + 3-Oxodecanoyl-CoA + H+  (cytosol)
   Genes: ECSF_3703 or ECSF_2217

35. acetyl-CoA C-acyltransferase (decanoyl-CoA) (r) (ACACT5r), EC 2.3.1.9
   Acetyl-CoA + Decanoyl-CoA (n-C10:0CoA) ⇌ CoA + 3-Oxododecanoyl-CoA  (cytosol)
   Genes: ECSF_2218 or ECSF_3702

36. 3-hydroxyacyl-CoA dehydrogenase (3-oxododecanoyl-CoA) (HACD5), EC 1.1.1.211, 1.1.1.35
   3-Oxododecanoyl-CoA + NADH + H+ ⇌ (S)-3-Hydroxydodecanoyl-CoA + NAD+  (cytosol)
   Genes: ECSF_3703 or ECSF_2217

37. 3 hydroxyacyl CoA dehydrogenase 3 oxododecanoyl CoA (HACD5i), EC 1.1.1.211, 1.1.1.35
   (S)-3-Hydroxydodecanoyl-CoA + NAD+ → 3-Oxododecanoyl-CoA + NADH + H+  (cytosol)
   Genes: ECSF_3703 or ECSF_2217

38. acetyl-CoA C-acyltransferase (dodecanoyl-CoA) (r) (ACACT6r), EC 2.3.1.16, 2.3.1.9
   Acetyl-CoA + Dodecanoyl-CoA (n-C12:0CoA) ⇌ 3-Oxotetradecanoyl-CoA + CoA  (cytosol)
   Genes: ECSF_2218 or ECSF_3702

39. 3-hydroxyacyl-CoA dehydrogenase (3-oxotetradecanoyl-CoA) (HACD6), EC 1.1.1.211, 1.1.1.35
   NADH + 3-Oxotetradecanoyl-CoA + H+ ⇌ NAD+ + (S)-3-Hydroxytetradecanoyl-CoA  (cytosol)
   Genes: ECSF_3703 or ECSF_2217

40. 3 hydroxyacyl CoA dehydrogenase 3 oxotetradecanoyl CoA (HACD6i), EC 1.1.1.211, 1.1.1.35
   (S)-3-Hydroxytetradecanoyl-CoA + NAD+ → NADH + 3-Oxotetradecanoyl-CoA + H+  (cytosol)
   Genes: ECSF_3703 or ECSF_2217

41. acetyl-CoA C-acyltransferase (tetradecanoyl-CoA) (r) (ACACT7r), EC 2.3.1.155, 2.3.1.16, 2.3.1.9
   Tetradecanoyl-CoA (n-C14:0CoA) + Acetyl-CoA ⇌ CoA + 3-Oxohexadecanoyl-CoA  (cytosol)
   Genes: ECSF_2218 or ECSF_3702

42. 3-hydroxyacyl-CoA dehydrogenase (3-oxohexadecanoyl-CoA) (HACD7), EC 1.1.1.211, 1.1.1.35
   3-Oxohexadecanoyl-CoA + NADH + H+ ⇌ (S)-3-Hydroxyhexadecanoyl-CoA + NAD+  (cytosol)
   Genes: ECSF_3703 or ECSF_2217

43. 3 hydroxyacyl CoA dehydrogenase 3 oxohexadecanoyl CoA (HACD7i), EC 1.1.1.211, 1.1.1.35
   (S)-3-Hydroxyhexadecanoyl-CoA + NAD+ → 3-Oxohexadecanoyl-CoA + NADH + H+  (cytosol)
   Genes: ECSF_3703 or ECSF_2217

44. acetyl-CoA acyltransferase (hexadecanoyl-CoA), (r) (ACACT8r)
   3-Oxooctadecanoyl-CoA + CoA ⇌ Palmitoyl-CoA (n-C16:0CoA) + Acetyl-CoA  (cytosol)
   Genes: ECSF_2218 or ECSF_3702

45. acetyl-CoA carboxylase (ACCOAC), EC 6.4.1.2
   Bicarbonate + Acetyl-CoA + ATP → Malonyl-CoA + H+ + Phosphate + ADP  (cytosol)
   Genes: ECSF_0200 and ECSF_2193 and ECSF_3079 and ECSF_3080

46. Malonyl-CoA-ACP transacylase (MCOATA), EC 2.3.1.-, 2.3.1.0, 2.3.1.39
   Malonyl-CoA + acyl carrier protein ⇌ Malonyl-[acyl-carrier protein] + CoA  (cytosol)
   Genes: ECSF_0993 and ECSF_0991

47. beta-ketoacyl-ACP synthase (KAS14), EC 2.3.1.-, 2.3.1.179, 2.3.1.180
   Acetyl-ACP + H+ + Malonyl-[acyl-carrier protein] → CO2 + Acetoacetyl-ACP + acyl carrier protein  (cytosol)
   Genes: ECSF_2200 or ECSF_0994

48. Acetyl-CoA ACP transacylase (ACOATA), EC 2.3.1.-, 2.3.1.179, 2.3.1.180
   Acetyl-CoA + acyl carrier protein ⇌ Acetyl-ACP + CoA  (cytosol)
   Genes: ECSF_0993 and ECSF_0990

49. beta-ketoacyl-ACP synthase (2) (KAS15), EC 2.3.1.180
   H+ + Acetyl-CoA + Malonyl-[acyl-carrier protein] → CO2 + Acetoacetyl-ACP + CoA  (cytosol)
   Genes: ECSF_0990

50. Malonyl-ACP decarboxylase (MACPD), EC 2.3.1, 4.1.1.87
   Malonyl-[acyl-carrier protein] + H+ → Acetyl-ACP + CO2  (cytosol)
   Genes: ECSF_2200

51. 3-hydroxyacyl-CoA dehydrogenase (3-oxooctadecanoyl-CoA), peroxisomal (HACD8), EC 1.1.1.35
   NADH + H+ + 3-Oxooctadecanoyl-CoA ⇌ (S)-3-Hydroxyoctadecanoyl-CoA + NAD+  (cytosol)
   Genes: ECSF_3703 or ECSF_2217

52. 3 hydroxyacyl CoA dehydrogenase 3 oxooctadecanoyl CoA (HACD8i), EC 1.1.1.35
   (S)-3-Hydroxyoctadecanoyl-CoA + NAD+ → NADH + H+ + 3-Oxooctadecanoyl-CoA  (cytosol)
   Genes: ECSF_3703 or ECSF_2217

Genes: ECSF_2106, ECSF_2218, ECSF_3702, ECSF_0200, ECSF_2193, ECSF_3079, ECSF_3080, ECSF_0228, ECSF_0993, ECSF_0990, ECSF_3703, ECSF_2217, ECSF_2200, ECSF_0994, ECSF_0991